KBase model GCF_000011365.1: Butanoate metabolism
Organism: Bradyrhizobium diazoefficiens USDA 110
4 reactions and 36 genes.
The model file names no subsystems; reactions are grouped by the subsystem or pathway that their identifiers have in BiGG, VMH, KEGG or MetaCyc, so a group may be only a fragment of its pathway.

1. Butanoyl-CoA:acetate CoA-transferase (rxn00875_c0), EC 2.8.3.8
   Acetate + Butyryl-CoA <=> Acetyl-CoA + Butyrate  (cytosol)
   Genes: bll0888 and bll3298
   KEGG R01179

2. Acetoin:NAD+ oxidoreductase (rxn01685_c0), EC 1.1.1.-, 1.1.1.304, 1.1.1.5
   NAD + ACTN <=> NADH + H+ + DTYL  (cytosol)
   Genes: bll0450
   KEGG R09078

3. (R)-Malate:NAD+ oxidoreductase (decarboxylating) (rxn00160_c0), EC 1.1.1.83
   NAD + D-Malate => NADH + CO2 + Pyruvate  (cytosol)
   Genes: blr6570 and blr2916
   KEGG R00215

4. Acetoacetate:CoA ligase (AMP-forming) (rxn00988_c0), EC 6.2.1.16
   ATP + CoA + Acetoacetate => PPi + AMP + H+ + Acetoacetyl-CoA  (cytosol)
   Genes: (blr4674 and bll4282) or (blr3329 and blr3402 and bll0994 and blr7807 and blr2951 and blr1288 and bll7864 and bll3182 and bll5697 and bll7783 and blr3433 and bll2948 and blr5963 and bll7820 and blr0509 and bll0131 and bll7928 and blr6789 and blr4049 and bll2237 and bll0980 and bll4711 and blr1046 and blr6287 and bll1319 and blr6285 and blr3536 and bll3856 and bll1329)
   KEGG R01357

Genes: bll0888, bll3298, bll0450, blr6570, blr2916, blr4674, bll4282, blr3329, blr3402, bll0994, blr7807, blr2951, blr1288, bll7864, bll3182, bll5697, bll7783, blr3433, bll2948, blr5963, bll7820, blr0509, bll0131, bll7928, blr6789, blr4049, bll2237, bll0980, bll4711, blr1046, blr6287, bll1319, blr6285, blr3536, bll3856, bll1329